Cardiolipin Biosynthesis CL(18:1(9Z)/18:0/22:6(4Z,7Z,10Z,13Z,16Z,19Z)/16:1(9Z)) (PW297631)

Organism: Mus musculus
Category: Metabolic
Propagated by homology from PW216257

Reactions among these elements
1. Dihydroxyacetone phosphate + NADH => Glycerol 3-phosphate + NAD; enzyme: Glycerol-3-phosphate dehydrogenase [NAD(+)], cytoplasmic (Gpd1)
2. Oleoyl-CoA + Glycerol 3-phosphate => Coenzyme A + LysoPA(18:1(9Z)/0:0); enzyme: Glycerol-3-phosphate acyltransferase (Gpam), glycerol-3-phosphate acyltransferase
3. LysoPA(18:1(9Z)/0:0) + Stearoyl-CoA => PA(18:1(9Z)/18:0) + Coenzyme A; enzyme: 1-Acyl-sn-glycerol-3-phosphate acyltransferase epsilon (Agpat5)
4. Cytidine triphosphate + PA(18:1(9Z)/18:0) => Pyrophosphate + CDP-DG(18:1(9Z)/18:0); enzyme: Phosphatidate cytidylyltransferase 2 (Cds2)
5. CDP-DG(18:1(9Z)/18:0) + Glycerol 3-phosphate => PGP(18:1(9Z)/18:0) + Cytidine monophosphate; enzyme: CDP-diacylglycerol--glycerol-3-phosphate 3-phosphatidyltransferase, mitochondrial (Pgs1)

Proteins
Glycerol-3-phosphate dehydrogenase [NAD(+)], cytoplasmic (Gpd1, P13707); Glycerol-3-phosphate dehydrogenase [NAD(+)], cytoplasmic (Gpd1, Q5DTS5); 1-Acyl-sn-glycerol-3-phosphate acyltransferase epsilon (Agpat5, Q9D1E8); 1-acyl-sn-glycerol-3-phosphate acyltransferase epsilon (Agpat5, Q8CGN6); Phosphatidate cytidylyltransferase 2 (Cds2, Q99L43); Phosphatidate cytidylyltransferase 2 (Cds2, Q6NSU1); CDP-diacylglycerol--glycerol-3-phosphate 3-phosphatidyltransferase, mitochondrial (Pgs1, Q8BHF7); CDP-diacylglycerol--glycerol-3-phosphate 3-phosphatidyltransferase, mitochondrial (Pgs1, Q8R4R7); Phosphatidylglycerophosphatase and protein-tyrosine phosphatase 1 (Ptpmt1, Q66GT5); Phosphatidylglycerophosphatase and protein-tyrosine phosphatase 1 (Ptpmt1, Q9D622); Glycerol-3-phosphate acyltransferase; Cardiolipin synthase

Genes in the diagram
Gpam, Crls1

Metabolites
CDP-DG(18:1(9Z)/18:0); CDP-DG(22:6(4Z,7Z,10Z,13Z,16Z,19Z)/16:1(9Z)); Coenzyme A; Cytidine monophosphate; Cytidine triphosphate; Dihydroxyacetone phosphate; Glycerol 3-phosphate; Hydrogen Ion; LysoPA(18:1(9Z)/0:0); NAD; NADH; Oleoyl-CoA; PA(18:1(9Z)/18:0); PG(16:0/16:0); PGP(18:1(9Z)/18:0); Phosphate; Pyrophosphate; Stearoyl-CoA; Water

Summary
Cardiolipin (CL) is an important component of the inner mitochondrial membrane where it constitutes about 20% of the total lipid composition. It is essential for the optimal function of numerous enzymes that are involved in mitochondrial energy metabolism (Wikipedia). Cardiolipin biosynthesis occurs mainly in the mitochondria, but there also exists an alternative synthesis route for CDP-diacylglycerol that takes place in the endoplasmic reticulum. This second route may supplement this pathway. All membrane-localized enzymes are coloured dark green in the image. First, dihydroxyacetone phosphate (or glycerone phosphate) from glycolysis is used by the cytosolic enzyme glycerol-3-phosphate dehydrogenase [NAD(+)] to synthesize sn-glycerol 3-phosphate. Second, the mitochondrial outer membrane enzyme glycerol-3-phosphate acyltransferase esterifies an acyl-group to the sn-1 position of sn-glycerol 3-phosphate to form 1-acyl-sn-glycerol 3-phosphate (lysophosphatidic acid or LPA). Third, the enzyme 1-acyl-sn-glycerol-3-phosphate acyltransferase converts LPA into phosphatidic acid (PA or 1,2-diacyl-sn-glycerol 3-phosphate) by esterifying an acyl-group to the sn-2 position of the glycerol backbone. PA is then transferred to the inner mitochondrial membrane to continue cardiolipin synthesis. Fourth, magnesium-dependent phosphatidate cytidylyltransferase catalyzes the conversion of PA into CDP-diacylglycerol. Fifth, CDP-diacylglycerol--glycerol-3-phosphate 3-phosphatidyltransferase synthesizes phosphatidylglycerophosphate (PGP). Sixth, phosphatidylglycerophosphatase and protein-tyrosine phosphatase dephosphorylates PGP to form phosphatidylglycerol (PG). Last, cardiolipin synthase catalyzes the synthesis of cardiolipin by transferring a phosphatidyl group from a second CDP-diacylglycerol to PG. It requires a divalent metal cation cofactor.